One subsystem of GCF_022693525.1 (pascalaldo/bigg_models_data), a genome-scale metabolic model of an organism or community that the file does not name: 3 reactions and 2 genes.
The model file names no subsystems; reactions are grouped by the subsystem or pathway that their identifiers have in BiGG, VMH, KEGG or MetaCyc, so a group may be only a fragment of its pathway.

- DAMP + DATP <-> 2 DADP in the cytosol. Adenylate kinase (d form), encoded by CLOINNGCF_022693525_00140. MetaNetX MNXR95454.
- ADPglucose + H2O -> AMP + D-Glucose 1-phosphate + 2 H+ in the cytosol. ADPglucose diphosphatase (EC 3.6.1.13, 3.6.1.21, 3.6.1.9), no gene assigned. KEGG R00951; MetaNetX MNXR95478.
- ATP + DIDP; 2'-deoxyinosine-5'-diphosphate(3-) <-> ADP + DITP(4-) in the cytosol. Nucleoside-diphosphate kinase (ATP dIDP) (EC 2.7.4.6), encoded by CLOINNGCF_022693525_01485. Rhea 30939, 30940; KEGG R03530; MetaNetX MNXR101934.

Genes: CLOINNGCF_022693525_00140, CLOINNGCF_022693525_01485

Subsystem: Nucleotides